tetrahydromonapterin biosynthesis in an organism or community that the file does not name
Subsystem of ec042 (PaulineGHG/aucomana), a genome-scale metabolic model of an organism or community that the file does not name. It holds 3 reactions and 4 genes.

1. GTP cyclohydrolase I (GTP-CYCLOHYDRO-I-RXN)
   GTP + H2O -> H+ + formate + 7,8-dihydroneopterin 3'-triphosphate  (cytosol)
   Genes: (EC042_2386) or (EC042_2992)

2. D-erythro-7,8-dihydroneopterin triphosphate epimerase (H2NTPEPIM-RXN)
   7,8-dihydroneopterin 3'-triphosphate <-> 7,8-dihydromonapterin triphosphate  (cytosol)
   Genes: EC042_2544

3. RXN0-6367
   H+ + 7,8-dihydromonapterin + NADPH -> 5,6,7,8-tetrahydromonapterin + NADP+  (cytosol)
   Genes: EC042_1774